# Fatty acid metabolism - Naegleria gruberi
KEGG pathway ngr01212
Organism: Naegleria gruberi (Eukaryotes > Protists > Heterolobosea > Tetramitia)
Projected from a reference pathway through KEGG orthologs, so not all of it need apply to this organism.
Class: Pathway map

beta-Oxidation (module M00087, partly present)
Step 1: Palmitoyl-CoA => trans-Hexadec-2-enoyl-CoA. Palmitoyl-CoA + FAD <=> trans-Hexadec-2-enoyl-CoA + FADH2 (R01279, EC 1.3.3.6). Catalysed by acyl-CoA oxidase: NAEGRDRAFT_33525, NAEGRDRAFT_44734, NAEGRDRAFT_58461, NAEGRDRAFT_79487, NAEGRDRAFT_80281, NAEGRDRAFT_81061, NAEGRDRAFT_81478.
Step 2: trans-Hexadec-2-enoyl-CoA <=> (S)-3-Hydroxyhexadecanoyl-CoA. Reaction R04738. No gene is listed for this step.
Step 3: (S)-3-Hydroxyhexadecanoyl-CoA <=> 3-Oxopalmitoyl-CoA. Reaction R04737. No gene is listed for this step.
Step 4: 3-Oxopalmitoyl-CoA <=> Tetradecanoyl-CoA + Acetyl-CoA. Tetradecanoyl-CoA + Acetyl-CoA <=> CoA + 3-Oxopalmitoyl-CoA (R03991, EC 2.3.1.16). Catalysed by acetyl-CoA acyltransferase: NAEGRDRAFT_60894.
Step 5: Tetradecanoyl-CoA => trans-Tetradec-2-enoyl-CoA. Tetradecanoyl-CoA + FAD <=> trans-Tetradec-2-enoyl-CoA + FADH2 (R03990, EC 1.3.3.6). Catalysed by acyl-CoA oxidase: NAEGRDRAFT_33525, NAEGRDRAFT_44734, NAEGRDRAFT_58461, NAEGRDRAFT_79487, NAEGRDRAFT_80281, NAEGRDRAFT_81061, NAEGRDRAFT_81478.
Step 6: trans-Tetradec-2-enoyl-CoA <=> (S)-3-Hydroxytetradecanoyl-CoA. Reaction R04740. No gene is listed for this step.
Step 7: (S)-3-Hydroxytetradecanoyl-CoA <=> 3-Oxotetradecanoyl-CoA. Reaction R04739. No gene is listed for this step.
Step 8: 3-Oxotetradecanoyl-CoA <=> Lauroyl-CoA + Acetyl-CoA. Lauroyl-CoA + Acetyl-CoA <=> CoA + 3-Oxotetradecanoyl-CoA (R03858, EC 2.3.1.16). Catalysed by acetyl-CoA acyltransferase: NAEGRDRAFT_60894.
Step 9: Lauroyl-CoA => 2-trans-Dodecenoyl-CoA. Lauroyl-CoA + FAD <=> 2-trans-Dodecenoyl-CoA + FADH2 (R03857, EC 1.3.3.6). Catalysed by acyl-CoA oxidase: NAEGRDRAFT_33525, NAEGRDRAFT_44734, NAEGRDRAFT_58461, NAEGRDRAFT_79487, NAEGRDRAFT_80281, NAEGRDRAFT_81061, NAEGRDRAFT_81478.
Step 10: 2-trans-Dodecenoyl-CoA <=> (S)-3-Hydroxydodecanoyl-CoA. Reaction R04170. No gene is listed for this step.
Step 11: (S)-3-Hydroxydodecanoyl-CoA <=> 3-Oxododecanoyl-CoA. Reaction R04741. No gene is listed for this step.
Step 12: 3-Oxododecanoyl-CoA <=> Decanoyl-CoA + Acetyl-CoA. Decanoyl-CoA + Acetyl-CoA <=> CoA + 3-Oxododecanoyl-CoA (R04742, EC 2.3.1.16). Catalysed by acetyl-CoA acyltransferase: NAEGRDRAFT_60894.
Step 13: Decanoyl-CoA => trans-Dec-2-enoyl-CoA. Decanoyl-CoA + FAD <=> trans-Dec-2-enoyl-CoA + FADH2 (R04754, EC 1.3.3.6). Catalysed by acyl-CoA oxidase: NAEGRDRAFT_33525, NAEGRDRAFT_44734, NAEGRDRAFT_58461, NAEGRDRAFT_79487, NAEGRDRAFT_80281, NAEGRDRAFT_81061, NAEGRDRAFT_81478.
Step 14: trans-Dec-2-enoyl-CoA <=> (S)-Hydroxydecanoyl-CoA. Reaction R04744. No gene is listed for this step.
Step 15: (S)-Hydroxydecanoyl-CoA <=> 3-Oxodecanoyl-CoA. Reaction R04743. No gene is listed for this step.
Step 16: 3-Oxodecanoyl-CoA <=> Octanoyl-CoA + Acetyl-CoA. Octanoyl-CoA + Acetyl-CoA <=> CoA + 3-Oxodecanoyl-CoA (R03778, EC 2.3.1.16). Catalysed by acetyl-CoA acyltransferase: NAEGRDRAFT_60894.
Step 17: Octanoyl-CoA => trans-Oct-2-enoyl-CoA. Octanoyl-CoA + FAD <=> trans-Oct-2-enoyl-CoA + FADH2 (R03777, EC 1.3.3.6). Catalysed by acyl-CoA oxidase: NAEGRDRAFT_33525, NAEGRDRAFT_44734, NAEGRDRAFT_58461, NAEGRDRAFT_79487, NAEGRDRAFT_80281, NAEGRDRAFT_81061, NAEGRDRAFT_81478.
Step 18: trans-Oct-2-enoyl-CoA <=> (S)-3-Hydroxyoctanoyl-CoA. Reaction R04746. No gene is listed for this step.
Step 19: (S)-3-Hydroxyoctanoyl-CoA <=> 3-Oxooctanoyl-CoA. Reaction R04745. No gene is listed for this step.
Step 20: 3-Oxooctanoyl-CoA <=> Hexanoyl-CoA + Acetyl-CoA. Hexanoyl-CoA + Acetyl-CoA <=> CoA + 3-Oxooctanoyl-CoA (R04747, EC 2.3.1.16). Catalysed by acetyl-CoA acyltransferase: NAEGRDRAFT_60894.
Step 21: Hexanoyl-CoA => trans-Hex-2-enoyl-CoA. Hexanoyl-CoA + FAD <=> trans-Hex-2-enoyl-CoA + FADH2 (R04751, EC 1.3.3.6, 1.3.8.5). Catalysed by acyl-CoA oxidase: NAEGRDRAFT_33525, NAEGRDRAFT_44734, NAEGRDRAFT_58461, NAEGRDRAFT_79487, NAEGRDRAFT_80281, NAEGRDRAFT_81061, NAEGRDRAFT_81478; short-chain 2-methylacyl-CoA dehydrogenase: NAEGRDRAFT_56367.
Step 22: trans-Hex-2-enoyl-CoA <=> (S)-Hydroxyhexanoyl-CoA. Reaction R04749. No gene is listed for this step.
Step 23: (S)-Hydroxyhexanoyl-CoA <=> 3-Oxohexanoyl-CoA. Reaction R04748. No gene is listed for this step.
Step 24: 3-Oxohexanoyl-CoA <=> Butanoyl-CoA + Acetyl-CoA. Acetyl-CoA + Butanoyl-CoA <=> CoA + 3-Oxohexanoyl-CoA (R01177, EC 2.3.1.16, 2.3.1.9). Catalysed by acetyl-CoA C-acetyltransferase: NAEGRDRAFT_60411, NAEGRDRAFT_61951; acetyl-CoA acyltransferase: NAEGRDRAFT_60894.
Step 25: Butanoyl-CoA <=> Crotonoyl-CoA. Butanoyl-CoA + FAD <=> FADH2 + Crotonoyl-CoA (R01175, EC 1.3.3.6). Catalysed by acyl-CoA oxidase: NAEGRDRAFT_33525, NAEGRDRAFT_44734, NAEGRDRAFT_58461, NAEGRDRAFT_79487, NAEGRDRAFT_80281, NAEGRDRAFT_81061, NAEGRDRAFT_81478; short-chain 2-methylacyl-CoA dehydrogenase: NAEGRDRAFT_56367.
Step 26: Crotonoyl-CoA <=> (S)-3-Hydroxybutanoyl-CoA. Reaction R03026. No gene is listed for this step.
Step 27: (S)-3-Hydroxybutanoyl-CoA <=> Acetoacetyl-CoA. Reaction R01975. No gene is listed for this step.
Step 28: Acetoacetyl-CoA <=> Acetyl-CoA. 2 Acetyl-CoA <=> CoA + Acetoacetyl-CoA (R00238, EC 2.3.1.16, 2.3.1.9). Catalysed by acetyl-CoA C-acetyltransferase: NAEGRDRAFT_60411, NAEGRDRAFT_61951; acetyl-CoA acyltransferase: NAEGRDRAFT_60894.

Fatty acid biosynthesis, initiation (module M00082, partly present)
Step 1: Acetyl-CoA => Malonyl-CoA. ATP + Acetyl-CoA + HCO3- <=> ADP + Orthophosphate + Malonyl-CoA (R00742, EC 6.4.1.2). Catalysed by acetyl-CoA carboxylase / biotin carboxylase 1: NAEGRDRAFT_59984.
Step 2: Malonyl-CoA => Malonyl-[acyl-carrier protein]. Malonyl-CoA + Acyl-carrier protein <=> CoA + Malonyl-[acyl-carrier protein] (R01626, EC 2.3.1.39). Catalysed by [acyl-carrier-protein] S-malonyltransferase: NAEGRDRAFT_62126.
Step 3: From the substrate of step 1: Acetyl-CoA => Acetyl-[acyl-carrier protein]. Reaction R01624. No gene is listed for this step.
Step 4: Acetyl-[acyl-carrier protein] + Malonyl-[acyl-carrier protein] => Acetoacetyl-[acp]. Acetyl-[acyl-carrier protein] + Malonyl-[acyl-carrier protein] <=> Acetoacetyl-[acp] + CO2 + Acyl-carrier protein (R04355, EC 2.3.1.179). Catalysed by 3-oxoacyl-[acyl-carrier-protein] synthase II: NAEGRDRAFT_70689.

Further reactions
But-2-enoyl-[acyl-carrier protein] => Butyryl-[acp]. Butyryl-[acp] + NADP+ <=> But-2-enoyl-[acyl-carrier protein] + NADPH + H+ (R04430, EC 1.3.1.-). Catalysed by mitochondrial enoyl-[acyl-carrier protein] reductase / trans-2-enoyl-CoA reductase: NAEGRDRAFT_58740.
Butyryl-[acp] + Malonyl-[acyl-carrier protein] => 3-Oxohexanoyl-[acp]. Butyryl-[acp] + Malonyl-[acyl-carrier protein] <=> 3-Oxohexanoyl-[acp] + CO2 + Acyl-carrier protein (R04952, EC 2.3.1.179). Catalysed by 3-oxoacyl-[acyl-carrier-protein] synthase II: NAEGRDRAFT_70689.
trans-Hex-2-enoyl-[acp] => Hexanoyl-[acp]. Hexanoyl-[acp] + NADP+ <=> trans-Hex-2-enoyl-[acp] + NADPH + H+ (R04956, EC 1.3.1.-). Catalysed by mitochondrial enoyl-[acyl-carrier protein] reductase / trans-2-enoyl-CoA reductase: NAEGRDRAFT_58740.
Hexanoyl-[acp] + Malonyl-[acyl-carrier protein] => 3-Oxooctanoyl-[acp]. Hexanoyl-[acp] + Malonyl-[acyl-carrier protein] <=> 3-Oxooctanoyl-[acp] + CO2 + Acyl-carrier protein (R04957, EC 2.3.1.179). Catalysed by 3-oxoacyl-[acyl-carrier-protein] synthase II: NAEGRDRAFT_70689.
trans-Oct-2-enoyl-[acp] => Octanoyl-[acp]. Octanoyl-[acp] + NADP+ <=> trans-Oct-2-enoyl-[acp] + NADPH + H+ (R04959, EC 1.3.1.-). Catalysed by mitochondrial enoyl-[acyl-carrier protein] reductase / trans-2-enoyl-CoA reductase: NAEGRDRAFT_58740.
Octanoyl-[acp] + Malonyl-[acyl-carrier protein] => 3-Oxodecanoyl-[acp]. Octanoyl-[acp] + Malonyl-[acyl-carrier protein] <=> 3-Oxodecanoyl-[acp] + CO2 + Acyl-carrier protein (R04960, EC 2.3.1.179). Catalysed by 3-oxoacyl-[acyl-carrier-protein] synthase II: NAEGRDRAFT_70689.
trans-Dec-2-enoyl-[acp] => Decanoyl-[acp]. Decanoyl-[acp] + NADP+ <=> trans-Dec-2-enoyl-[acp] + NADPH + H+ (R04962, EC 1.3.1.-). Catalysed by mitochondrial enoyl-[acyl-carrier protein] reductase / trans-2-enoyl-CoA reductase: NAEGRDRAFT_58740.
Decanoyl-[acp] + Malonyl-[acyl-carrier protein] => 3-Oxododecanoyl-[acp]. Decanoyl-[acp] + Malonyl-[acyl-carrier protein] <=> 3-Oxododecanoyl-[acp] + CO2 + Acyl-carrier protein (R04963, EC 2.3.1.179). Catalysed by 3-oxoacyl-[acyl-carrier-protein] synthase II: NAEGRDRAFT_70689.
trans-Dodec-2-enoyl-[acp] => Dodecanoyl-[acyl-carrier protein]. Dodecanoyl-[acyl-carrier protein] + NADP+ <=> trans-Dodec-2-enoyl-[acp] + NADPH + H+ (R04725, EC 1.3.1.-). Catalysed by mitochondrial enoyl-[acyl-carrier protein] reductase / trans-2-enoyl-CoA reductase: NAEGRDRAFT_58740.
Dodecanoyl-[acyl-carrier protein] + Malonyl-[acyl-carrier protein] => 3-Oxotetradecanoyl-[acp]. Dodecanoyl-[acyl-carrier protein] + Malonyl-[acyl-carrier protein] <=> 3-Oxotetradecanoyl-[acp] + CO2 + Acyl-carrier protein (R04726, EC 2.3.1.179). Catalysed by 3-oxoacyl-[acyl-carrier-protein] synthase II: NAEGRDRAFT_70689.
trans-Tetradec-2-enoyl-[acp] => Tetradecanoyl-[acp]. Tetradecanoyl-[acp] + NADP+ <=> trans-Tetradec-2-enoyl-[acp] + NADPH + H+ (R04967, EC 1.3.1.-). Catalysed by mitochondrial enoyl-[acyl-carrier protein] reductase / trans-2-enoyl-CoA reductase: NAEGRDRAFT_58740.
Tetradecanoyl-[acp] + Malonyl-[acyl-carrier protein] => 3-Oxohexadecanoyl-[acp]. Tetradecanoyl-[acp] + Malonyl-[acyl-carrier protein] <=> 3-Oxohexadecanoyl-[acp] + CO2 + Acyl-carrier protein (R04968, EC 2.3.1.179). Catalysed by 3-oxoacyl-[acyl-carrier-protein] synthase II: NAEGRDRAFT_70689.
trans-Hexadec-2-enoyl-[acp] => Hexadecanoyl-[acp]. Hexadecanoyl-[acp] + NADP+ <=> trans-Hexadec-2-enoyl-[acp] + NADPH + H+ (R04970, EC 1.3.1.-). Catalysed by mitochondrial enoyl-[acyl-carrier protein] reductase / trans-2-enoyl-CoA reductase: NAEGRDRAFT_58740.
trans-Hex-2-enoyl-CoA => Hexanoyl-CoA. trans-Hex-2-enoyl-CoA + NADPH + H+ <=> Hexanoyl-CoA + NADP+ (R06985, EC 1.3.1.38). Catalysed by mitochondrial enoyl-[acyl-carrier protein] reductase / trans-2-enoyl-CoA reductase: NAEGRDRAFT_58740.
trans-Oct-2-enoyl-CoA => Octanoyl-CoA. Octanoyl-CoA + NADP+ <=> trans-Oct-2-enoyl-CoA + NADPH + H+ (R03776, EC 1.3.1.38). Catalysed by mitochondrial enoyl-[acyl-carrier protein] reductase / trans-2-enoyl-CoA reductase: NAEGRDRAFT_58740.
trans-Dec-2-enoyl-CoA => Decanoyl-CoA. Decanoyl-CoA + NADP+ <=> trans-Dec-2-enoyl-CoA + NADPH + H+ (R04753, EC 1.3.1.38). Catalysed by mitochondrial enoyl-[acyl-carrier protein] reductase / trans-2-enoyl-CoA reductase: NAEGRDRAFT_58740.
2-trans-Dodecenoyl-CoA => Lauroyl-CoA. Lauroyl-CoA + NADP+ <=> 2-trans-Dodecenoyl-CoA + NADPH + H+ (R03856, EC 1.3.1.38). Catalysed by mitochondrial enoyl-[acyl-carrier protein] reductase / trans-2-enoyl-CoA reductase: NAEGRDRAFT_58740.
trans-Tetradec-2-enoyl-CoA => Tetradecanoyl-CoA. Tetradecanoyl-CoA + NADP+ <=> trans-Tetradec-2-enoyl-CoA + NADPH + H+ (R03989, EC 1.3.1.38). Catalysed by mitochondrial enoyl-[acyl-carrier protein] reductase / trans-2-enoyl-CoA reductase: NAEGRDRAFT_58740.
trans-Hexadec-2-enoyl-CoA => Palmitoyl-CoA. Palmitoyl-CoA + NADP+ <=> trans-Hexadec-2-enoyl-CoA + NADPH + H+ (R01278, EC 1.3.1.38). Catalysed by mitochondrial enoyl-[acyl-carrier protein] reductase / trans-2-enoyl-CoA reductase: NAEGRDRAFT_58740.
(6Z,9Z,12Z,15Z,18Z,21Z)-Tetracosahexaenoyl-CoA => (2E,6Z,9Z,12Z,15Z,18Z,21Z)-Tetracosaheptaenoyl-CoA. (6Z,9Z,12Z,15Z,18Z,21Z)-Tetracosahexaenoyl-CoA + Oxygen <=> (2E,6Z,9Z,12Z,15Z,18Z,21Z)-Tetracosaheptaenoyl-CoA + Hydrogen peroxide (R07934, EC 1.3.3.6). Catalysed by acyl-CoA oxidase: NAEGRDRAFT_33525, NAEGRDRAFT_44734, NAEGRDRAFT_58461, NAEGRDRAFT_79487, NAEGRDRAFT_80281, NAEGRDRAFT_81061, NAEGRDRAFT_81478.
(6Z,9Z,12Z,15Z,18Z)-Tetracosapentaenoyl-CoA => (2E,6Z,9Z,12Z,15Z,18Z)-Tetracosahexaenoyl-CoA. (6Z,9Z,12Z,15Z,18Z)-Tetracosapentaenoyl-CoA + Oxygen <=> (2E,6Z,9Z,12Z,15Z,18Z)-Tetracosahexaenoyl-CoA + Hydrogen peroxide (R07950, EC 1.3.3.6). Catalysed by acyl-CoA oxidase: NAEGRDRAFT_33525, NAEGRDRAFT_44734, NAEGRDRAFT_58461, NAEGRDRAFT_79487, NAEGRDRAFT_80281, NAEGRDRAFT_81061, NAEGRDRAFT_81478.
Hexadecanoic acid => Palmitoyl-CoA. ATP + Hexadecanoic acid + CoA <=> AMP + Palmitoyl-CoA + Diphosphate (R01280, EC 6.2.1.3). Catalysed by long-chain-fatty-acid---CoA ligase: NAEGRDRAFT_32648, NAEGRDRAFT_32809, NAEGRDRAFT_34114, NAEGRDRAFT_39060, NAEGRDRAFT_39155, NAEGRDRAFT_78419.
Hexadecanoyl-[acp] => 3-Oxostearoyl-[acp]. Hexadecanoyl-[acp] + Malonyl-[acyl-carrier protein] <=> 3-Oxostearoyl-[acp] + Acyl-carrier protein + CO2 (R07762, EC 2.3.1.179). Catalysed by 3-oxoacyl-[acyl-carrier-protein] synthase II: NAEGRDRAFT_70689.
Palmitoyl-CoA => Hexadecanoic acid. Palmitoyl-CoA + H2O <=> CoA + Hexadecanoic acid (R01274, EC 3.1.2.22). Catalysed by palmitoyl-protein thioesterase: NAEGRDRAFT_73120, NAEGRDRAFT_75947, NAEGRDRAFT_78993.
3-Oxostearoyl-CoA => 3-Hydroxyoctadecanoyl-CoA. 3-Oxostearoyl-CoA + NADPH + H+ <=> 3-Hydroxyoctadecanoyl-CoA + NADP+ (R07759, EC 1.1.1.330). Catalysed by 17beta-estradiol 17-dehydrogenase / very-long-chain 3-oxoacyl-CoA reductase: NAEGRDRAFT_80123.
3-Hydroxyoctadecanoyl-CoA => (2E)-Octadecenoyl-CoA. 3-Hydroxyoctadecanoyl-CoA <=> (2E)-Octadecenoyl-CoA + H2O (R07760, EC 4.2.1.134). Catalysed by very-long-chain (3R)-3-hydroxyacyl-CoA dehydratase: NAEGRDRAFT_33547, NAEGRDRAFT_35609.
(2E)-Octadecenoyl-CoA => Stearoyl-CoA. (2E)-Octadecenoyl-CoA + NADPH + H+ <=> Stearoyl-CoA + NADP+ (R07761, EC 1.3.1.93). Catalysed by very-long-chain enoyl-CoA reductase: NAEGRDRAFT_83127.
Links Stearoyl-CoA and Oleoyl-CoA. Stearoyl-CoA + 2 Ferrocytochrome b5 + Oxygen + 2 H+ <=> Oleoyl-CoA + 2 Ferricytochrome b5 + 2 H2O (R02222, EC 1.14.19.1). Catalysed by stearoyl-CoA desaturase (Delta-9 desaturase): NAEGRDRAFT_31973, NAEGRDRAFT_39026.
Malonate => Malonyl-CoA. ATP + Malonate + CoA <=> AMP + Diphosphate + Malonyl-CoA (R12300, EC 6.2.1.76, 6.2.1.-). Catalysed by malonyl-CoA/methylmalonyl-CoA synthetase: NAEGRDRAFT_38119.

Modules complete in this genome
beta-Oxidation, acyl-CoA synthesis (M00086)
